One subsystem of EMBL GEMs Staphylococcus epidermidis ATCC 12228, a genome-scale metabolic model of Staphylococcus epidermidis ATCC 12228: 8 reactions and 7 genes.
The model file names no subsystems; reactions are grouped by the subsystem or pathway that their identifiers have in BiGG, VMH, KEGG or MetaCyc, so a group may be only a fragment of its pathway.

- D-Glucose 6-phosphate + NADP+ <=> 6-phospho-D-glucono-1,5-lactone + H+ + NADPH in the cytosol. Glucose 6-phosphate dehydrogenase (EC 1.1.1.49), encoded by NP_764743.1.
- 6-phospho-D-glucono-1,5-lactone + H2O => 6-Phospho-D-gluconate + H+ in the cytosol. 6-phosphogluconolactonase (EC 3.1.1.31), encoded by NP_765159.1.
- 6-Phospho-D-gluconate + NADP+ => CO2 + NADPH + D-Ribulose 5-phosphate in the cytosol. Phosphogluconate dehydrogenase (EC 1.1.1.44), encoded by NP_764747.1.
- D-Ribulose 5-phosphate <=> D-Xylulose 5-phosphate in the cytosol. Ribulose 5-phosphate 3-epimerase (EC 5.1.3.1), encoded by NP_764452.1.
- Alpha-D-Ribose 5-phosphate + D-Xylulose 5-phosphate <=> Glyceraldehyde 3-phosphate + Sedoheptulose 7-phosphate in the cytosol. Transketolase (EC 2.2.1.1), encoded by NP_764580.1.
- Glyceraldehyde 3-phosphate + Sedoheptulose 7-phosphate <=> D-Erythrose 4-phosphate + D-Fructose 6-phosphate in the cytosol. Transaldolase (EC 2.2.1.2), encoded by NP_765004.1.
- D-Erythrose 4-phosphate + D-Xylulose 5-phosphate <=> D-Fructose 6-phosphate + Glyceraldehyde 3-phosphate in the cytosol. Transketolase (EC 2.2.1.1), encoded by NP_764580.1.
- Alpha-D-Ribose 5-phosphate <=> D-Ribulose 5-phosphate in the cytosol. Ribose-5-phosphate isomerase (EC 5.3.1.6), encoded by NP_765466.1.

Genes: NP_764743.1, NP_764747.1, NP_765159.1, NP_764452.1, NP_765466.1, NP_765004.1, NP_764580.1

Subsystem: Pentose phosphate pathway